beta-alanine biosynthesis II in Phenylobacterium zucineum
Subsystem of Phenylobacterium-zucineum (paromita98/RECONSTRUCTION-OF-GENOME-SCALE-METABOLIC-MODEL), a genome-scale metabolic model of Phenylobacterium zucineum. It holds 16 reactions and 7 genes.

- ATP + CoA + Propionate → H+ + AMP + PPi + Propionyl-CoA in the cytosol. Propanoate:CoA ligase (AMP-forming) (EC 6.2.1.17), encoded by NC_011144_1_3239391_3241313 or NC_011144_1_3860607_3862535. KEGG R00925; MetaNetX MNXR106753.
- Crotonyl-CoA + FADH2 → H+ + FAD + Butyryl-CoA in the cytosol. Butanoyl-CoA:oxygen 2-oxidoreductase (EC 1.3.8.1), encoded by NC_011144_1_3796835_3798613 or NC_011144_1_592058_590484. KEGG R01175; MetaNetX MNXR95302.
- ATP + Propionate → PPi + Propionyladenylate in the cytosol. ATP:propanoate adenylyltransferase (EC 6.2.1.17), encoded by NC_011144_1_3239391_3241313 or NC_011144_1_3860607_3862535. KEGG R01354; MetaNetX MNXR106947.
- CoA + Propionyladenylate → H+ + AMP + Propionyl-CoA in the cytosol. Propionyladenylate:CoA propionyltransferase (EC 6.2.1.17), encoded by NC_011144_1_3239391_3241313 or NC_011144_1_3860607_3862535. KEGG R00926; MetaNetX MNXR106754.
- O2 + 2 Isobutyryl-CoA → 2 H2O + 2 Methacrylyl-CoA in the cytosol. 2-Methylpropanoyl-CoA:oxygen 2,3-oxidoreductase (EC 1.3.8.1), encoded by NC_011144_1_3796835_3798613 or NC_011144_1_592058_590484.
- 3-Hydroxypropanoyl-CoA ⇌ H2O + Acrylyl-CoA in the cytosol. 3-Hydroxypropionyl-CoA hydro-lyase (EC 4.2.1.17), encoded by NC_011144_1_3649514_3651364. KEGG R03045; MetaNetX MNXR100691.
- H2O + 3-Hydroxypropanoyl-CoA → 2 H+ + CoA + Hydracrylic acid in the cytosol. rxn02260 (EC 3.1.2.4), encoded by NC_011144_1_1884638_1883598. KEGG R03157; MetaNetX MNXR107991.
- NAD + Hydracrylic acid ⇌ H+ + NADH + 3-Oxopropanoate in the cytosol. 3-hydroxypropanoate:NAD+ oxidoreductase (EC 1.1.1.59), encoded by NC_011144_1_1264871_1266499. KEGG R01608; MetaNetX MNXR94902.
- L-Alanine + 3-Oxopropanoate ⇌ Pyruvate + beta-Alanine in the cytosol. L-Alanine:3-oxopropanoate aminotransferase (EC 2.6.1.18), no gene assigned. KEGG R00907; MetaNetX MNXR95865.
- L-Alanine + 3-Oxo-2-methylpropanoate ⇌ Pyruvate + L-3-Amino-isobutyrate in the cytosol. L-Alanine:3-oxopropanoate aminotransferase (EC 2.6.1.18), no gene assigned.
- H2O + 3-Hydroxypropanoyl-CoA → 2 H+ + CoA + Hydracrylic acid in the cytosol. rxn02261 (EC 3.1.2.4), encoded by NC_011144_1_1884638_1883598. KEGG R03158; MetaNetX MNXR94900.
- O2 + 2 2-Methylbutyryl-CoA → 2 H2O + 2 Tiglyl-CoA in the cytosol. (S)-2-methylbutanoyl-CoA:oxygen 2,3-oxidoreductase (EC 1.3.8.1), encoded by NC_011144_1_3796835_3798613 or NC_011144_1_592058_590484.
- H2O + 3-Hydroxyisobutyryl-CoA → 2 H+ + CoA + 3-Hydroxyisobutyrate in the cytosol. 3-Hydroxy-2-methylpropanoyl-CoA hydrolase (EC 3.1.2.4), encoded by NC_011144_1_1884638_1883598. KEGG R03352; MetaNetX MNXR108112.
- H+ + FAD + Hexanoyl-CoA ⇌ FADH2 + (2E)-Hexenoyl-CoA in the cytosol. Hexanoyl-CoA:(acceptor) 2,3-oxidoreductase (EC 1.3.8.8), encoded by NC_011144_1_3796835_3798613 or NC_011144_1_592058_590484. KEGG R04751; MetaNetX MNXR109093.
- H2O + (S)-3-Hydroxyisobutyryl-CoA → H+ + CoA + 3-Hydroxyisobutyrate in the cytosol. (S)-3-Hydroxyisobutyryl-CoA hydrolase (EC 3.1.2.4), encoded by NC_011144_1_1884638_1883598.
- H2O + 3-Hydroxyisobutyryl-CoA → 2 H+ + CoA + (2R)-3-hydroxy-2-methylpropanoate in the cytosol. 3-Hydroxy-2-methylpropanoyl-CoA hydrolase (EC 3.1.2.4), encoded by NC_011144_1_1884638_1883598.

Genes: NC_011144_1_3239391_3241313, NC_011144_1_3860607_3862535, NC_011144_1_3796835_3798613, NC_011144_1_592058_590484, NC_011144_1_1264871_1266499, NC_011144_1_3649514_3651364, NC_011144_1_1884638_1883598